Pathway: beta-Alanine metabolism - Dolichospermum sp. DET69
KEGG pathway dot00410
Organism: Dolichospermum sp. DET69 (Prokaryotes > Bacteria > Cyanobacteriota > Dolichospermum)
Genes are placed on KEGG's reference pathway by orthology. The organism may not use every step.
Only part of this genome's gene assignments is listed here.
Class: Metabolism > Metabolism of other amino acids

Reactions
1,3-Diaminopropane => 3-Aminopropanal. 1,3-Diaminopropane + Oxygen + H2O <=> 3-Aminopropanal + Ammonia + Hydrogen peroxide (R03139, EC 1.4.3.21). Catalysed by primary-amine oxidase: EZY12_18995.
